One subsystem of Legionella pneumophila subsp. pneumophila str. Philadelphia 1 (ModelSEED/ProjectNotebooks), a genome-scale metabolic model of Legionella pneumophila subsp. pneumophila str. Philadelphia 1: 6 reactions and 6 genes.
The model file names no subsystems; reactions are grouped by the subsystem or pathway that their identifiers have in BiGG, VMH, KEGG or MetaCyc, so a group may be only a fragment of its pathway.

1. dTTP:alpha-D-glucose-1-phosphate thymidylyltransferase, EC 2.7.7.24
   TTP + Glucose-1-phosphate <=> PPi + dTDPglucose  (cytosol)
   Genes: peg_1342

2. dTDPglucose 4,6-hydro-lyase, EC 4.2.1.46
   dTDPglucose => H2O + dTDP-4-oxo-6-deoxy-D-glucose  (cytosol)
   Genes: peg_1340

3. dTDP-4-dehydro-6-deoxy-D-glucose 3,5-epimerase, EC 5.1.3.13
   dTDP-4-oxo-6-deoxy-D-glucose <=> dTDP-4-oxo-L-rhamnose  (cytosol)
   Genes: peg_1338

4. dTDP-6-deoxy-L-mannose:NADP+ 4-oxidoreductase, EC 1.1.1.133
   NADP + dTDP-rhamnose <=> dTDP-4-oxo-L-rhamnose + NADPH + H+  (cytosol)
   Genes: peg_1339

5. ATP:D-glucose 6-phosphotransferase, EC 2.7.1.1, 2.7.1.2
   D-Glucose + ATP <=> ADP + D-glucose-6-phosphate  (cytosol)
   Genes: peg_2019

6. 1D-myo-Inositol 3-phosphate phosphahydrolase, EC 3.1.3.25
   Inositol 3-phosphate + H2O => L-Inositol + Phosphate + H+  (cytosol)
   Genes: peg_577

Genes: peg_1342, peg_1340, peg_2019, peg_577, peg_1338, peg_1339

Subsystem: Streptomycin biosynthesis